XR_LR (itsamit/BovineGut): Histidine metabolism
Organism: an organism or community that the file does not name
25 reactions and 21 genes.
The model file names no subsystems; reactions are grouped by the subsystem or pathway that their identifiers have in BiGG, VMH, KEGG or MetaCyc, so a group may be only a fragment of its pathway.

- L-histidinol-phosphate + 2-Oxoglutarate ⇌ imidazole acetol-phosphate + L-Glutamate in the c0lr. 5-Amino-2-oxopentanoate:2-oxoglutarate aminotransferase (EC 2.6.1.9), encoded by (fig|6666666.1104740.peg.2019) and unknown gene.
- Formamide + L-Glutamate → N-Formimino-L-glutamate + H2O in the c0lr. N-Formimino-L-glutamate formiminohydrolase (EC 3.5.3.8), encoded by fig|6666666.1104740.peg.1016.
- 5-Formiminotetrahydrofolate + L-Glutamate ⇌ Tetrahydrofolate + N-Formimino-L-glutamate in the c0lr. 5-Formiminotetrahydrofolate:L-glutamate N-formiminotransferase (EC 2.1.2.5), encoded by fig|6666666.1104740.peg.896.
- ATP + PRPP → Phosphoribosyl-ATP + PPi + H+ in the c0lr. 1 5 phospho D ribosyl ATP diphosphate phospho alpha D ribosyl transferase (EC 2.4.2.17), encoded by (fig|6666666.1104740.peg.2010) and unknown gene.
- H2O + Phosphoribosyl-ATP → PPi + 2 H+ + Phosphoribosyl-AMP in the c0lr. Phosphoribosyl-ATP pyrophosphohydrolase (EC 3.6.1.31), encoded by (fig|6666666.1104740.peg.2017) and (fig|6666666.1104740.peg.2018).
- Phosphoribosyl-AMP + H2O ⇌ phosphoribosylformiminoaicar-phosphate in the c0lr. 1-(5-phospho-D-ribosyl)-AMP 1,6-hydrolase (EC 3.5.4.19), encoded by (fig|6666666.1104740.peg.2017) and (fig|6666666.1104740.peg.2018).
- H+ + phosphoribosylformiminoaicar-phosphate ⇌ phosphoribulosylformimino-AICAR-phosphate in the c0lr. N 5 Phospho D ribosylformimino 5 amino 1 5 phospho D ribosyl 4 imidazolecarboxamide ketol isomerase (EC 5.3.1.16), encoded by fig|6666666.1104740.peg.2015.
- L-Glutamine + phosphoribulosylformimino-AICAR-phosphate → D-erythro-imidazol-glycerol-phosphate + AICAR + L-Glutamate + 2 H+ in the c0lr. Imidazole-glycerol-3-phosphate synthase (EC 2.4.2.-, 4.1.3.-, 4.3.2.10), encoded by unknown gene and (fig|6666666.1104740.peg.2016).
- D-erythro-imidazol-glycerol-phosphate → H2O + imidazole acetol-phosphate in the c0lr. D-erythro-1-(Imidazol-4-yl)glycerol 3-phosphate hydro-lyase (EC 4.2.1.19), encoded by fig|6666666.1104740.peg.2013.
- H2O + L-histidinol-phosphate → L-Histidinol + Phosphate in the c0lr. L-Histidinol-phosphate phosphohydrolase (EC 3.1.3.15), encoded by fig|6666666.1104740.peg.2008.
- NAD + L-Histidinol ⇌ L-Histidinal + NADH + H+ in the c0lr. L-Histidinol:NAD+ oxidoreductase (EC 1.1.1.23), encoded by fig|6666666.1104740.peg.2012 or fig|6666666.1104740.peg.2012.
- H2O + NAD + L-Histidinal → L-Histidine + NADH + 2 H+ in the c0lr. L-Histidinal:NAD+ oxidoreductase (EC 1.1.1.23), encoded by fig|6666666.1104740.peg.2012 or fig|6666666.1104740.peg.2012.
- N-Formyl-L-aspartate + H2O ⇌ L-Aspartate + Formate in the c0lr. N-Formyl-L-aspartate amidohydrolase (EC 3.5.1.15, 3.5.1.8), encoded by fig|6666666.1104740.peg.1565.
- 2-Oxoglutarate + L-histidinol-phosphate ⇌ imidazole acetol-phosphate + L-Glutamate in the c0pr. 5-Amino-2-oxopentanoate:2-oxoglutarate aminotransferase (EC 2.6.1.9), encoded by fig|6666666.670881.peg.392 and fig|6666666.670881.peg.3043.
- L-Glutamate + Formamide → N-Formimino-L-glutamate + H2O in the c0pr. N-Formimino-L-glutamate formiminohydrolase (EC 3.5.3.8), encoded by fig|6666666.670881.peg.1799.
- 5-Formiminotetrahydrofolate + L-Glutamate ⇌ Tetrahydrofolate + N-Formimino-L-glutamate in the c0pr. 5-Formiminotetrahydrofolate:L-glutamate N-formiminotransferase (EC 2.1.2.5), encoded by fig|6666666.670881.peg.230.
- H2O + L-histidinol-phosphate → L-Histidinol + Phosphate in the c0pr. L-Histidinol-phosphate phosphohydrolase (EC 3.1.3.15), encoded by fig|6666666.670881.peg.463.
- NAD + L-Histidinol ⇌ L-Histidinal + NADH + H+ in the c0pr. L-Histidinol:NAD+ oxidoreductase (EC 1.1.1.23), encoded by fig|6666666.670881.peg.393 or fig|6666666.670881.peg.393.
- H2O + NAD + L-Histidinal → L-Histidine + NADH + 2 H+ in the c0pr. L-Histidinal:NAD+ oxidoreductase (EC 1.1.1.23), encoded by fig|6666666.670881.peg.393 or fig|6666666.670881.peg.393.
- PRPP + ATP → H+ + Phosphoribosyl-ATP + PPi in the c0pr. 1 5 phospho D ribosyl ATP diphosphate phospho alpha D ribosyl transferase (EC 2.4.2.17), encoded by unknown gene.
- Phosphoribosyl-ATP + H2O → PPi + 2 H+ + Phosphoribosyl-AMP in the c0pr. Phosphoribosyl-ATP pyrophosphohydrolase (EC 3.6.1.31), encoded by fig|6666666.670881.peg.490 and fig|6666666.670881.peg.490.
- Phosphoribosyl-AMP + H2O ⇌ phosphoribosylformiminoaicar-phosphate in the c0pr. 1-(5-phospho-D-ribosyl)-AMP 1,6-hydrolase (EC 3.5.4.19), encoded by fig|6666666.670881.peg.490 and fig|6666666.670881.peg.490.
- H+ + phosphoribosylformiminoaicar-phosphate ⇌ phosphoribulosylformimino-AICAR-phosphate in the c0pr. N 5 Phospho D ribosylformimino 5 amino 1 5 phospho D ribosyl 4 imidazolecarboxamide ketol isomerase (EC 5.3.1.16), encoded by fig|6666666.670881.peg.492.
- L-Glutamine + phosphoribulosylformimino-AICAR-phosphate → D-erythro-imidazol-glycerol-phosphate + AICAR + L-Glutamate + 2 H+ in the c0pr. Imidazole-glycerol-3-phosphate synthase (EC 2.4.2.-, 4.1.3.-, 4.3.2.10), encoded by fig|6666666.670881.peg.491 and unknown gene.
- D-erythro-imidazol-glycerol-phosphate → H2O + imidazole acetol-phosphate in the c0pr. D-erythro-1-(Imidazol-4-yl)glycerol 3-phosphate hydro-lyase (EC 4.2.1.19), encoded by fig|6666666.670881.peg.463.